One subsystem of Model Exported from COBRA Toolbox (emilpaulitz/PCM), a genome-scale metabolic model of an organism or community that the file does not name: 5926 reactions and 125 genes (part 30 of 225).

1421. photosystem II, EC 1.10.3.9
   2 H2O, water [chloroplast] + 4 H+, proton [chloroplast] + 4 Photon [chloroplast] + 2 Plastoquinone-9 [chloroplast] + 0.00847227 prot_G00024 [chloroplast] + 0.00585607 prot_G00137 [chloroplast] + 0.00852701 prot_G00232 [chloroplast] + 0.0043989 prot_G00284 [chloroplast] + 0.00411388 prot_G00503 [chloroplast] + 0.00354605 prot_G00579 [chloroplast] + 0.00334461 prot_G00816 [chloroplast] + 0.00747528 prot_G01199 [chloroplast] + 0.0106338 prot_G01365 [chloroplast] + 0.0033811 prot_G01684 [chloroplast] + 0.0266649 prot_G01698 [chloroplast] + 0.0170967 prot_G01731 [chloroplast] + 0.0118793 prot_G01761 [chloroplast] + 0.0144323 prot_P56761 [chloroplast] + 0.00342562 prot_P56779 [chloroplast] + 0.00150243 prot_P56781 [chloroplast] + 0.0025454 prot_P56782 [chloroplast] + 0.00239724 prot_P56790 [chloroplast] + 0.00163125 prot_P60129 [chloroplast] + 0.00139477 prot_P61839 [chloroplast] + 0.00161446 prot_P62095 [chloroplast] + 0.00152104 prot_P62100 [chloroplast] + 0.00138054 prot_P62109 [chloroplast] + 0.00172321 prot_P62113 [chloroplast] -> O2, oxygen [chloroplast] + 4 H+, proton [thylakoidLumen] + 2 Plastoquinol-9 [chloroplast]
   Genes: ATTanz_1_CG10540 and ATTanz_1_CG11450 and ATTanz_1_CG11570 and ATTanz_1_CG12230 and ATTanz_1_1G15490 and ATTanz_1_1G42390 and ATTanz_1_1G59910 and ATTanz_1_1G70640 and ATTanz_1_2G14190 and ATTanz_1_2G29960 and ATTanz_1_3G30260 and ATTanz_1_4G14150 and ATTanz_1_5G66040 and AtCg00070 and AtCg00080 and AtCg00220 and AtCg00270 and AtCg00300 and AtCg00550 and AtCg00560 and AtCg00570 and AtCg00580 and AtCg00690 and AtCg00700
   KEGG R09503; MetaNetX MNXR112923

1422. photosystem II, EC 1.10.3.9
   2 H2O, water [chloroplast] + 4 H+, proton [chloroplast] + 4 Photon [chloroplast] + 2 Plastoquinone-9 [chloroplast] + 0.00847227 prot_G00024 [chloroplast] + 0.00585607 prot_G00137 [chloroplast] + 0.00852701 prot_G00232 [chloroplast] + 0.0043989 prot_G00284 [chloroplast] + 0.00411388 prot_G00503 [chloroplast] + 0.00354605 prot_G00579 [chloroplast] + 0.00334461 prot_G00816 [chloroplast] + 0.00747528 prot_G01199 [chloroplast] + 0.0106338 prot_G01365 [chloroplast] + 0.0266649 prot_G01619 [chloroplast] + 0.0033811 prot_G01684 [chloroplast] + 0.0170967 prot_G01731 [chloroplast] + 0.0118793 prot_G01761 [chloroplast] + 0.0144323 prot_P56761 [chloroplast] + 0.00342562 prot_P56779 [chloroplast] + 0.00150243 prot_P56781 [chloroplast] + 0.0025454 prot_P56782 [chloroplast] + 0.00239724 prot_P56790 [chloroplast] + 0.00163125 prot_P60129 [chloroplast] + 0.00139477 prot_P61839 [chloroplast] + 0.00161446 prot_P62095 [chloroplast] + 0.00152104 prot_P62100 [chloroplast] + 0.00138054 prot_P62109 [chloroplast] + 0.00172321 prot_P62113 [chloroplast] -> O2, oxygen [chloroplast] + 4 H+, proton [thylakoidLumen] + 2 Plastoquinol-9 [chloroplast]
   Genes: ATTanz_1_CG10500 and ATTanz_1_CG11450 and ATTanz_1_CG11570 and ATTanz_1_CG12230 and ATTanz_1_1G15490 and ATTanz_1_1G42390 and ATTanz_1_1G59910 and ATTanz_1_1G70640 and ATTanz_1_2G14190 and ATTanz_1_2G29960 and ATTanz_1_3G30260 and ATTanz_1_4G14150 and ATTanz_1_5G66040 and AtCg00070 and AtCg00080 and AtCg00220 and AtCg00270 and AtCg00300 and AtCg00550 and AtCg00560 and AtCg00570 and AtCg00580 and AtCg00690 and AtCg00700
   KEGG R09503; MetaNetX MNXR112923

1423. photosystem II, EC 1.10.3.9
   2 H2O, water [chloroplast] + 4 H+, proton [chloroplast] + 4 Photon [chloroplast] + 2 Plastoquinone-9 [chloroplast] + 0.00847227 prot_G00024 [chloroplast] + 0.00585607 prot_G00137 [chloroplast] + 0.00852701 prot_G00232 [chloroplast] + 0.0043989 prot_G00284 [chloroplast] + 0.00411388 prot_G00503 [chloroplast] + 0.00354605 prot_G00579 [chloroplast] + 0.00334461 prot_G00816 [chloroplast] + 0.00747528 prot_G01199 [chloroplast] + 0.0106338 prot_G01365 [chloroplast] + 0.0033811 prot_G01684 [chloroplast] + 0.0266649 prot_G01696 [chloroplast] + 0.0118793 prot_G01761 [chloroplast] + 0.0167511 prot_G01767 [chloroplast] + 0.0144323 prot_P56761 [chloroplast] + 0.00342562 prot_P56779 [chloroplast] + 0.00150243 prot_P56781 [chloroplast] + 0.0025454 prot_P56782 [chloroplast] + 0.00239724 prot_P56790 [chloroplast] + 0.00163125 prot_P60129 [chloroplast] + 0.00139477 prot_P61839 [chloroplast] + 0.00161446 prot_P62095 [chloroplast] + 0.00152104 prot_P62100 [chloroplast] + 0.00138054 prot_P62109 [chloroplast] + 0.00172321 prot_P62113 [chloroplast] -> O2, oxygen [chloroplast] + 4 H+, proton [thylakoidLumen] + 2 Plastoquinol-9 [chloroplast]
   Genes: ATTanz_1_CG10590 and ATTanz_1_CG11350 and ATTanz_1_CG11570 and ATTanz_1_CG12230 and ATTanz_1_1G15490 and ATTanz_1_1G42390 and ATTanz_1_1G59910 and ATTanz_1_1G70640 and ATTanz_1_2G14190 and ATTanz_1_2G29960 and ATTanz_1_3G30260 and ATTanz_1_4G14150 and ATTanz_1_5G66040 and AtCg00070 and AtCg00080 and AtCg00220 and AtCg00270 and AtCg00300 and AtCg00550 and AtCg00560 and AtCg00570 and AtCg00580 and AtCg00690 and AtCg00700
   KEGG R09503; MetaNetX MNXR112923

1424. photosystem II, EC 1.10.3.9
   2 H2O, water [chloroplast] + 4 H+, proton [chloroplast] + 4 Photon [chloroplast] + 2 Plastoquinone-9 [chloroplast] + 0.00847227 prot_G00024 [chloroplast] + 0.00585607 prot_G00137 [chloroplast] + 0.00852701 prot_G00232 [chloroplast] + 0.0043989 prot_G00284 [chloroplast] + 0.00411388 prot_G00503 [chloroplast] + 0.00354605 prot_G00579 [chloroplast] + 0.00334461 prot_G00816 [chloroplast] + 0.00721216 prot_G01079 [chloroplast] + 0.0106338 prot_G01365 [chloroplast] + 0.0033811 prot_G01568 [chloroplast] + 0.0170967 prot_G01731 [chloroplast] + 0.0118793 prot_G01761 [chloroplast] + 0.014829 prot_G01779 [chloroplast] + 0.0144323 prot_P56761 [chloroplast] + 0.00342562 prot_P56779 [chloroplast] + 0.00150243 prot_P56781 [chloroplast] + 0.0025454 prot_P56782 [chloroplast] + 0.00239724 prot_P56790 [chloroplast] + 0.00163125 prot_P60129 [chloroplast] + 0.00139477 prot_P61839 [chloroplast] + 0.00161446 prot_P62095 [chloroplast] + 0.00152104 prot_P62100 [chloroplast] + 0.00138054 prot_P62109 [chloroplast] + 0.00172321 prot_P62113 [chloroplast] -> O2, oxygen [chloroplast] + 4 H+, proton [thylakoidLumen] + 2 Plastoquinol-9 [chloroplast]
   Genes: ATTanz_1_CG10430 and ATTanz_1_CG10940 and ATTanz_1_CG11450 and ATTanz_1_CG12230 and ATTanz_1_1G15490 and ATTanz_1_1G42390 and ATTanz_1_1G59910 and ATTanz_1_1G70640 and ATTanz_1_2G14190 and ATTanz_1_2G29960 and ATTanz_1_3G30260 and ATTanz_1_4G28350 and ATTanz_1_5G66040 and AtCg00070 and AtCg00080 and AtCg00220 and AtCg00270 and AtCg00300 and AtCg00550 and AtCg00560 and AtCg00570 and AtCg00580 and AtCg00690 and AtCg00700
   KEGG R09503; MetaNetX MNXR112923

1425. photosystem II, EC 1.10.3.9
   2 H2O, water [chloroplast] + 4 H+, proton [chloroplast] + 4 Photon [chloroplast] + 2 Plastoquinone-9 [chloroplast] + 0.00847227 prot_G00024 [chloroplast] + 0.00585607 prot_G00137 [chloroplast] + 0.00852701 prot_G00232 [chloroplast] + 0.0043989 prot_G00284 [chloroplast] + 0.00411388 prot_G00503 [chloroplast] + 0.00354605 prot_G00579 [chloroplast] + 0.00334461 prot_G00816 [chloroplast] + 0.00747528 prot_G01199 [chloroplast] + 0.0106338 prot_G01365 [chloroplast] + 0.0266649 prot_G01696 [chloroplast] + 0.0033811 prot_G01722 [chloroplast] + 0.0170967 prot_G01731 [chloroplast] + 0.0118793 prot_G01761 [chloroplast] + 0.0144323 prot_P56761 [chloroplast] + 0.00342562 prot_P56779 [chloroplast] + 0.00150243 prot_P56781 [chloroplast] + 0.0025454 prot_P56782 [chloroplast] + 0.00239724 prot_P56790 [chloroplast] + 0.00163125 prot_P60129 [chloroplast] + 0.00139477 prot_P61839 [chloroplast] + 0.00161446 prot_P62095 [chloroplast] + 0.00152104 prot_P62100 [chloroplast] + 0.00138054 prot_P62109 [chloroplast] + 0.00172321 prot_P62113 [chloroplast] -> O2, oxygen [chloroplast] + 4 H+, proton [thylakoidLumen] + 2 Plastoquinol-9 [chloroplast]
   Genes: ATTanz_1_CG10590 and ATTanz_1_CG11450 and ATTanz_1_CG11460 and ATTanz_1_CG12230 and ATTanz_1_1G15490 and ATTanz_1_1G42390 and ATTanz_1_1G59910 and ATTanz_1_1G70640 and ATTanz_1_2G14190 and ATTanz_1_2G29960 and ATTanz_1_3G30260 and ATTanz_1_4G14150 and ATTanz_1_5G66040 and AtCg00070 and AtCg00080 and AtCg00220 and AtCg00270 and AtCg00300 and AtCg00550 and AtCg00560 and AtCg00570 and AtCg00580 and AtCg00690 and AtCg00700
   KEGG R09503; MetaNetX MNXR112923

1426. photosystem II, EC 1.10.3.9
   2 H2O, water [chloroplast] + 4 H+, proton [chloroplast] + 4 Photon [chloroplast] + 2 Plastoquinone-9 [chloroplast] + 0.00847227 prot_G00024 [chloroplast] + 0.00585607 prot_G00137 [chloroplast] + 0.00852701 prot_G00232 [chloroplast] + 0.0043989 prot_G00284 [chloroplast] + 0.00411388 prot_G00503 [chloroplast] + 0.00354605 prot_G00579 [chloroplast] + 0.00334461 prot_G00816 [chloroplast] + 0.00747528 prot_G01199 [chloroplast] + 0.0106338 prot_G01365 [chloroplast] + 0.0033811 prot_G01684 [chloroplast] + 0.0266649 prot_G01698 [chloroplast] + 0.0118793 prot_G01761 [chloroplast] + 0.0167511 prot_G01767 [chloroplast] + 0.0144323 prot_P56761 [chloroplast] + 0.00342562 prot_P56779 [chloroplast] + 0.00150243 prot_P56781 [chloroplast] + 0.0025454 prot_P56782 [chloroplast] + 0.00239724 prot_P56790 [chloroplast] + 0.00163125 prot_P60129 [chloroplast] + 0.00139477 prot_P61839 [chloroplast] + 0.00161446 prot_P62095 [chloroplast] + 0.00152104 prot_P62100 [chloroplast] + 0.00138054 prot_P62109 [chloroplast] + 0.00172321 prot_P62113 [chloroplast] -> O2, oxygen [chloroplast] + 4 H+, proton [thylakoidLumen] + 2 Plastoquinol-9 [chloroplast]
   Genes: ATTanz_1_CG10540 and ATTanz_1_CG11350 and ATTanz_1_CG11570 and ATTanz_1_CG12230 and ATTanz_1_1G15490 and ATTanz_1_1G42390 and ATTanz_1_1G59910 and ATTanz_1_1G70640 and ATTanz_1_2G14190 and ATTanz_1_2G29960 and ATTanz_1_3G30260 and ATTanz_1_4G14150 and ATTanz_1_5G66040 and AtCg00070 and AtCg00080 and AtCg00220 and AtCg00270 and AtCg00300 and AtCg00550 and AtCg00560 and AtCg00570 and AtCg00580 and AtCg00690 and AtCg00700
   KEGG R09503; MetaNetX MNXR112923

1427. photosystem II, EC 1.10.3.9
   2 H2O, water [chloroplast] + 4 H+, proton [chloroplast] + 4 Photon [chloroplast] + 2 Plastoquinone-9 [chloroplast] + 0.00847227 prot_G00024 [chloroplast] + 0.00585607 prot_G00137 [chloroplast] + 0.00852701 prot_G00232 [chloroplast] + 0.0043989 prot_G00284 [chloroplast] + 0.00411388 prot_G00503 [chloroplast] + 0.00354605 prot_G00579 [chloroplast] + 0.00334461 prot_G00816 [chloroplast] + 0.00747528 prot_G01199 [chloroplast] + 0.0106338 prot_G01365 [chloroplast] + 0.0266649 prot_G01698 [chloroplast] + 0.0033811 prot_G01722 [chloroplast] + 0.0170967 prot_G01731 [chloroplast] + 0.0118793 prot_G01761 [chloroplast] + 0.0144323 prot_P56761 [chloroplast] + 0.00342562 prot_P56779 [chloroplast] + 0.00150243 prot_P56781 [chloroplast] + 0.0025454 prot_P56782 [chloroplast] + 0.00239724 prot_P56790 [chloroplast] + 0.00163125 prot_P60129 [chloroplast] + 0.00139477 prot_P61839 [chloroplast] + 0.00161446 prot_P62095 [chloroplast] + 0.00152104 prot_P62100 [chloroplast] + 0.00138054 prot_P62109 [chloroplast] + 0.00172321 prot_P62113 [chloroplast] -> O2, oxygen [chloroplast] + 4 H+, proton [thylakoidLumen] + 2 Plastoquinol-9 [chloroplast]
   Genes: ATTanz_1_CG10540 and ATTanz_1_CG11450 and ATTanz_1_CG11460 and ATTanz_1_CG12230 and ATTanz_1_1G15490 and ATTanz_1_1G42390 and ATTanz_1_1G59910 and ATTanz_1_1G70640 and ATTanz_1_2G14190 and ATTanz_1_2G29960 and ATTanz_1_3G30260 and ATTanz_1_4G14150 and ATTanz_1_5G66040 and AtCg00070 and AtCg00080 and AtCg00220 and AtCg00270 and AtCg00300 and AtCg00550 and AtCg00560 and AtCg00570 and AtCg00580 and AtCg00690 and AtCg00700
   KEGG R09503; MetaNetX MNXR112923

1428. photosystem II, EC 1.10.3.9
   2 H2O, water [chloroplast] + 4 H+, proton [chloroplast] + 4 Photon [chloroplast] + 2 Plastoquinone-9 [chloroplast] + 0.00847227 prot_G00024 [chloroplast] + 0.00585607 prot_G00137 [chloroplast] + 0.00852701 prot_G00232 [chloroplast] + 0.0043989 prot_G00284 [chloroplast] + 0.00411388 prot_G00503 [chloroplast] + 0.00354605 prot_G00579 [chloroplast] + 0.00334461 prot_G00816 [chloroplast] + 0.00747528 prot_G01199 [chloroplast] + 0.0106338 prot_G01365 [chloroplast] + 0.0033811 prot_G01684 [chloroplast] + 0.0170967 prot_G01731 [chloroplast] + 0.0118793 prot_G01761 [chloroplast] + 0.014829 prot_G01779 [chloroplast] + 0.0144323 prot_P56761 [chloroplast] + 0.00342562 prot_P56779 [chloroplast] + 0.00150243 prot_P56781 [chloroplast] + 0.0025454 prot_P56782 [chloroplast] + 0.00239724 prot_P56790 [chloroplast] + 0.00163125 prot_P60129 [chloroplast] + 0.00139477 prot_P61839 [chloroplast] + 0.00161446 prot_P62095 [chloroplast] + 0.00152104 prot_P62100 [chloroplast] + 0.00138054 prot_P62109 [chloroplast] + 0.00172321 prot_P62113 [chloroplast] -> O2, oxygen [chloroplast] + 4 H+, proton [thylakoidLumen] + 2 Plastoquinol-9 [chloroplast]
   Genes: ATTanz_1_CG10430 and ATTanz_1_CG11450 and ATTanz_1_CG11570 and ATTanz_1_CG12230 and ATTanz_1_1G15490 and ATTanz_1_1G42390 and ATTanz_1_1G59910 and ATTanz_1_1G70640 and ATTanz_1_2G14190 and ATTanz_1_2G29960 and ATTanz_1_3G30260 and ATTanz_1_4G14150 and ATTanz_1_5G66040 and AtCg00070 and AtCg00080 and AtCg00220 and AtCg00270 and AtCg00300 and AtCg00550 and AtCg00560 and AtCg00570 and AtCg00580 and AtCg00690 and AtCg00700
   KEGG R09503; MetaNetX MNXR112923

1429. photosystem II, EC 1.10.3.9
   2 H2O, water [chloroplast] + 4 H+, proton [chloroplast] + 4 Photon [chloroplast] + 2 Plastoquinone-9 [chloroplast] + 0.00847227 prot_G00024 [chloroplast] + 0.00585607 prot_G00137 [chloroplast] + 0.00852701 prot_G00232 [chloroplast] + 0.0043989 prot_G00284 [chloroplast] + 0.00411388 prot_G00503 [chloroplast] + 0.00354605 prot_G00579 [chloroplast] + 0.00334461 prot_G00816 [chloroplast] + 0.00747528 prot_G01199 [chloroplast] + 0.0106338 prot_G01365 [chloroplast] + 0.0266649 prot_G01619 [chloroplast] + 0.0033811 prot_G01684 [chloroplast] + 0.0118793 prot_G01761 [chloroplast] + 0.0167511 prot_G01767 [chloroplast] + 0.0144323 prot_P56761 [chloroplast] + 0.00342562 prot_P56779 [chloroplast] + 0.00150243 prot_P56781 [chloroplast] + 0.0025454 prot_P56782 [chloroplast] + 0.00239724 prot_P56790 [chloroplast] + 0.00163125 prot_P60129 [chloroplast] + 0.00139477 prot_P61839 [chloroplast] + 0.00161446 prot_P62095 [chloroplast] + 0.00152104 prot_P62100 [chloroplast] + 0.00138054 prot_P62109 [chloroplast] + 0.00172321 prot_P62113 [chloroplast] -> O2, oxygen [chloroplast] + 4 H+, proton [thylakoidLumen] + 2 Plastoquinol-9 [chloroplast]
   Genes: ATTanz_1_CG10500 and ATTanz_1_CG11350 and ATTanz_1_CG11570 and ATTanz_1_CG12230 and ATTanz_1_1G15490 and ATTanz_1_1G42390 and ATTanz_1_1G59910 and ATTanz_1_1G70640 and ATTanz_1_2G14190 and ATTanz_1_2G29960 and ATTanz_1_3G30260 and ATTanz_1_4G14150 and ATTanz_1_5G66040 and AtCg00070 and AtCg00080 and AtCg00220 and AtCg00270 and AtCg00300 and AtCg00550 and AtCg00560 and AtCg00570 and AtCg00580 and AtCg00690 and AtCg00700
   KEGG R09503; MetaNetX MNXR112923

1430. photosystem II, EC 1.10.3.9
   2 H2O, water [chloroplast] + 4 H+, proton [chloroplast] + 4 Photon [chloroplast] + 2 Plastoquinone-9 [chloroplast] + 0.00847227 prot_G00024 [chloroplast] + 0.00585607 prot_G00137 [chloroplast] + 0.00852701 prot_G00232 [chloroplast] + 0.0043989 prot_G00284 [chloroplast] + 0.00411388 prot_G00503 [chloroplast] + 0.00354605 prot_G00579 [chloroplast] + 0.00334461 prot_G00816 [chloroplast] + 0.00747528 prot_G01199 [chloroplast] + 0.0106338 prot_G01365 [chloroplast] + 0.0170967 prot_G01673 [chloroplast] + 0.0033811 prot_G01684 [chloroplast] + 0.0266649 prot_G01696 [chloroplast] + 0.0118793 prot_G01761 [chloroplast] + 0.0144323 prot_P56761 [chloroplast] + 0.00342562 prot_P56779 [chloroplast] + 0.00150243 prot_P56781 [chloroplast] + 0.0025454 prot_P56782 [chloroplast] + 0.00239724 prot_P56790 [chloroplast] + 0.00163125 prot_P60129 [chloroplast] + 0.00139477 prot_P61839 [chloroplast] + 0.00161446 prot_P62095 [chloroplast] + 0.00152104 prot_P62100 [chloroplast] + 0.00138054 prot_P62109 [chloroplast] + 0.00172321 prot_P62113 [chloroplast] -> O2, oxygen [chloroplast] + 4 H+, proton [thylakoidLumen] + 2 Plastoquinol-9 [chloroplast]
   Genes: ATTanz_1_CG10590 and ATTanz_1_CG11250 and ATTanz_1_CG11570 and ATTanz_1_CG12230 and ATTanz_1_1G15490 and ATTanz_1_1G42390 and ATTanz_1_1G59910 and ATTanz_1_1G70640 and ATTanz_1_2G14190 and ATTanz_1_2G29960 and ATTanz_1_3G30260 and ATTanz_1_4G14150 and ATTanz_1_5G66040 and AtCg00070 and AtCg00080 and AtCg00220 and AtCg00270 and AtCg00300 and AtCg00550 and AtCg00560 and AtCg00570 and AtCg00580 and AtCg00690 and AtCg00700
   KEGG R09503; MetaNetX MNXR112923

1431. photosystem II, EC 1.10.3.9
   2 H2O, water [chloroplast] + 4 H+, proton [chloroplast] + 4 Photon [chloroplast] + 2 Plastoquinone-9 [chloroplast] + 0.00847227 prot_G00024 [chloroplast] + 0.00585607 prot_G00137 [chloroplast] + 0.00852701 prot_G00232 [chloroplast] + 0.0043989 prot_G00284 [chloroplast] + 0.00411388 prot_G00503 [chloroplast] + 0.00354605 prot_G00579 [chloroplast] + 0.00334461 prot_G00816 [chloroplast] + 0.00747528 prot_G01199 [chloroplast] + 0.0106338 prot_G01365 [chloroplast] + 0.0266649 prot_G01619 [chloroplast] + 0.0033811 prot_G01722 [chloroplast] + 0.0170967 prot_G01731 [chloroplast] + 0.0118793 prot_G01761 [chloroplast] + 0.0144323 prot_P56761 [chloroplast] + 0.00342562 prot_P56779 [chloroplast] + 0.00150243 prot_P56781 [chloroplast] + 0.0025454 prot_P56782 [chloroplast] + 0.00239724 prot_P56790 [chloroplast] + 0.00163125 prot_P60129 [chloroplast] + 0.00139477 prot_P61839 [chloroplast] + 0.00161446 prot_P62095 [chloroplast] + 0.00152104 prot_P62100 [chloroplast] + 0.00138054 prot_P62109 [chloroplast] + 0.00172321 prot_P62113 [chloroplast] -> O2, oxygen [chloroplast] + 4 H+, proton [thylakoidLumen] + 2 Plastoquinol-9 [chloroplast]
   Genes: ATTanz_1_CG10500 and ATTanz_1_CG11450 and ATTanz_1_CG11460 and ATTanz_1_CG12230 and ATTanz_1_1G15490 and ATTanz_1_1G42390 and ATTanz_1_1G59910 and ATTanz_1_1G70640 and ATTanz_1_2G14190 and ATTanz_1_2G29960 and ATTanz_1_3G30260 and ATTanz_1_4G14150 and ATTanz_1_5G66040 and AtCg00070 and AtCg00080 and AtCg00220 and AtCg00270 and AtCg00300 and AtCg00550 and AtCg00560 and AtCg00570 and AtCg00580 and AtCg00690 and AtCg00700
   KEGG R09503; MetaNetX MNXR112923

1432. photosystem II, EC 1.10.3.9
   2 H2O, water [chloroplast] + 4 H+, proton [chloroplast] + 4 Photon [chloroplast] + 2 Plastoquinone-9 [chloroplast] + 0.00847227 prot_G00024 [chloroplast] + 0.00585607 prot_G00137 [chloroplast] + 0.00852701 prot_G00232 [chloroplast] + 0.0043989 prot_G00284 [chloroplast] + 0.00411388 prot_G00503 [chloroplast] + 0.00354605 prot_G00579 [chloroplast] + 0.00334461 prot_G00816 [chloroplast] + 0.00747528 prot_G01199 [chloroplast] + 0.0106338 prot_G01365 [chloroplast] + 0.0266649 prot_G01696 [chloroplast] + 0.0170967 prot_G01731 [chloroplast] + 0.0118793 prot_G01761 [chloroplast] + 0.0033811 prot_G01765 [chloroplast] + 0.0144323 prot_P56761 [chloroplast] + 0.00342562 prot_P56779 [chloroplast] + 0.00150243 prot_P56781 [chloroplast] + 0.0025454 prot_P56782 [chloroplast] + 0.00239724 prot_P56790 [chloroplast] + 0.00163125 prot_P60129 [chloroplast] + 0.00139477 prot_P61839 [chloroplast] + 0.00161446 prot_P62095 [chloroplast] + 0.00152104 prot_P62100 [chloroplast] + 0.00138054 prot_P62109 [chloroplast] + 0.00172321 prot_P62113 [chloroplast] -> O2, oxygen [chloroplast] + 4 H+, proton [thylakoidLumen] + 2 Plastoquinol-9 [chloroplast]
   Genes: ATTanz_1_CG10590 and ATTanz_1_CG11360 and ATTanz_1_CG11450 and ATTanz_1_CG12230 and ATTanz_1_1G15490 and ATTanz_1_1G42390 and ATTanz_1_1G59910 and ATTanz_1_1G70640 and ATTanz_1_2G14190 and ATTanz_1_2G29960 and ATTanz_1_3G30260 and ATTanz_1_4G14150 and ATTanz_1_5G66040 and AtCg00070 and AtCg00080 and AtCg00220 and AtCg00270 and AtCg00300 and AtCg00550 and AtCg00560 and AtCg00570 and AtCg00580 and AtCg00690 and AtCg00700
   KEGG R09503; MetaNetX MNXR112923

1433. photosystem II, EC 1.10.3.9
   2 H2O, water [chloroplast] + 4 H+, proton [chloroplast] + 4 Photon [chloroplast] + 2 Plastoquinone-9 [chloroplast] + 0.00847227 prot_G00024 [chloroplast] + 0.00585607 prot_G00137 [chloroplast] + 0.00852701 prot_G00232 [chloroplast] + 0.0043989 prot_G00284 [chloroplast] + 0.00411388 prot_G00503 [chloroplast] + 0.00354605 prot_G00579 [chloroplast] + 0.00334461 prot_G00816 [chloroplast] + 0.00747528 prot_G01199 [chloroplast] + 0.0106338 prot_G01365 [chloroplast] + 0.0266649 prot_G01696 [chloroplast] + 0.0033811 prot_G01722 [chloroplast] + 0.0118793 prot_G01761 [chloroplast] + 0.0167511 prot_G01767 [chloroplast] + 0.0144323 prot_P56761 [chloroplast] + 0.00342562 prot_P56779 [chloroplast] + 0.00150243 prot_P56781 [chloroplast] + 0.0025454 prot_P56782 [chloroplast] + 0.00239724 prot_P56790 [chloroplast] + 0.00163125 prot_P60129 [chloroplast] + 0.00139477 prot_P61839 [chloroplast] + 0.00161446 prot_P62095 [chloroplast] + 0.00152104 prot_P62100 [chloroplast] + 0.00138054 prot_P62109 [chloroplast] + 0.00172321 prot_P62113 [chloroplast] -> O2, oxygen [chloroplast] + 4 H+, proton [thylakoidLumen] + 2 Plastoquinol-9 [chloroplast]
   Genes: ATTanz_1_CG10590 and ATTanz_1_CG11350 and ATTanz_1_CG11460 and ATTanz_1_CG12230 and ATTanz_1_1G15490 and ATTanz_1_1G42390 and ATTanz_1_1G59910 and ATTanz_1_1G70640 and ATTanz_1_2G14190 and ATTanz_1_2G29960 and ATTanz_1_3G30260 and ATTanz_1_4G14150 and ATTanz_1_5G66040 and AtCg00070 and AtCg00080 and AtCg00220 and AtCg00270 and AtCg00300 and AtCg00550 and AtCg00560 and AtCg00570 and AtCg00580 and AtCg00690 and AtCg00700
   KEGG R09503; MetaNetX MNXR112923

1434. photosystem II, EC 1.10.3.9
   2 H2O, water [chloroplast] + 4 H+, proton [chloroplast] + 4 Photon [chloroplast] + 2 Plastoquinone-9 [chloroplast] + 0.00847227 prot_G00024 [chloroplast] + 0.00585607 prot_G00137 [chloroplast] + 0.00852701 prot_G00232 [chloroplast] + 0.0043989 prot_G00284 [chloroplast] + 0.00411388 prot_G00503 [chloroplast] + 0.00354605 prot_G00579 [chloroplast] + 0.00334461 prot_G00816 [chloroplast] + 0.00747528 prot_G01199 [chloroplast] + 0.0106338 prot_G01365 [chloroplast] + 0.0170967 prot_G01673 [chloroplast] + 0.0033811 prot_G01684 [chloroplast] + 0.0266649 prot_G01698 [chloroplast] + 0.0118793 prot_G01761 [chloroplast] + 0.0144323 prot_P56761 [chloroplast] + 0.00342562 prot_P56779 [chloroplast] + 0.00150243 prot_P56781 [chloroplast] + 0.0025454 prot_P56782 [chloroplast] + 0.00239724 prot_P56790 [chloroplast] + 0.00163125 prot_P60129 [chloroplast] + 0.00139477 prot_P61839 [chloroplast] + 0.00161446 prot_P62095 [chloroplast] + 0.00152104 prot_P62100 [chloroplast] + 0.00138054 prot_P62109 [chloroplast] + 0.00172321 prot_P62113 [chloroplast] -> O2, oxygen [chloroplast] + 4 H+, proton [thylakoidLumen] + 2 Plastoquinol-9 [chloroplast]
   Genes: ATTanz_1_CG10540 and ATTanz_1_CG11250 and ATTanz_1_CG11570 and ATTanz_1_CG12230 and ATTanz_1_1G15490 and ATTanz_1_1G42390 and ATTanz_1_1G59910 and ATTanz_1_1G70640 and ATTanz_1_2G14190 and ATTanz_1_2G29960 and ATTanz_1_3G30260 and ATTanz_1_4G14150 and ATTanz_1_5G66040 and AtCg00070 and AtCg00080 and AtCg00220 and AtCg00270 and AtCg00300 and AtCg00550 and AtCg00560 and AtCg00570 and AtCg00580 and AtCg00690 and AtCg00700
   KEGG R09503; MetaNetX MNXR112923

1435. photosystem II, EC 1.10.3.9
   2 H2O, water [chloroplast] + 4 H+, proton [chloroplast] + 4 Photon [chloroplast] + 2 Plastoquinone-9 [chloroplast] + 0.00847227 prot_G00024 [chloroplast] + 0.00585607 prot_G00137 [chloroplast] + 0.00852701 prot_G00232 [chloroplast] + 0.0043989 prot_G00284 [chloroplast] + 0.00411388 prot_G00503 [chloroplast] + 0.00354605 prot_G00579 [chloroplast] + 0.00334461 prot_G00816 [chloroplast] + 0.00721216 prot_G01079 [chloroplast] + 0.0106338 prot_G01365 [chloroplast] + 0.0170967 prot_G01639 [chloroplast] + 0.0033811 prot_G01722 [chloroplast] + 0.0118793 prot_G01761 [chloroplast] + 0.014829 prot_G01779 [chloroplast] + 0.0144323 prot_P56761 [chloroplast] + 0.00342562 prot_P56779 [chloroplast] + 0.00150243 prot_P56781 [chloroplast] + 0.0025454 prot_P56782 [chloroplast] + 0.00239724 prot_P56790 [chloroplast] + 0.00163125 prot_P60129 [chloroplast] + 0.00139477 prot_P61839 [chloroplast] + 0.00161446 prot_P62095 [chloroplast] + 0.00152104 prot_P62100 [chloroplast] + 0.00138054 prot_P62109 [chloroplast] + 0.00172321 prot_P62113 [chloroplast] -> O2, oxygen [chloroplast] + 4 H+, proton [thylakoidLumen] + 2 Plastoquinol-9 [chloroplast]
   Genes: ATTanz_1_CG10430 and ATTanz_1_CG10930 and ATTanz_1_CG11460 and ATTanz_1_CG12230 and ATTanz_1_1G15490 and ATTanz_1_1G42390 and ATTanz_1_1G59910 and ATTanz_1_1G70640 and ATTanz_1_2G14190 and ATTanz_1_2G29960 and ATTanz_1_3G30260 and ATTanz_1_4G28350 and ATTanz_1_5G66040 and AtCg00070 and AtCg00080 and AtCg00220 and AtCg00270 and AtCg00300 and AtCg00550 and AtCg00560 and AtCg00570 and AtCg00580 and AtCg00690 and AtCg00700
   KEGG R09503; MetaNetX MNXR112923

1436. photosystem II, EC 1.10.3.9
   2 H2O, water [chloroplast] + 4 H+, proton [chloroplast] + 4 Photon [chloroplast] + 2 Plastoquinone-9 [chloroplast] + 0.00847227 prot_G00024 [chloroplast] + 0.00585607 prot_G00137 [chloroplast] + 0.00852701 prot_G00232 [chloroplast] + 0.0043989 prot_G00284 [chloroplast] + 0.00411388 prot_G00503 [chloroplast] + 0.00354605 prot_G00579 [chloroplast] + 0.00334461 prot_G00816 [chloroplast] + 0.00747528 prot_G01199 [chloroplast] + 0.0106338 prot_G01365 [chloroplast] + 0.0266649 prot_G01698 [chloroplast] + 0.0170967 prot_G01731 [chloroplast] + 0.0118793 prot_G01761 [chloroplast] + 0.0033811 prot_G01765 [chloroplast] + 0.0144323 prot_P56761 [chloroplast] + 0.00342562 prot_P56779 [chloroplast] + 0.00150243 prot_P56781 [chloroplast] + 0.0025454 prot_P56782 [chloroplast] + 0.00239724 prot_P56790 [chloroplast] + 0.00163125 prot_P60129 [chloroplast] + 0.00139477 prot_P61839 [chloroplast] + 0.00161446 prot_P62095 [chloroplast] + 0.00152104 prot_P62100 [chloroplast] + 0.00138054 prot_P62109 [chloroplast] + 0.00172321 prot_P62113 [chloroplast] -> O2, oxygen [chloroplast] + 4 H+, proton [thylakoidLumen] + 2 Plastoquinol-9 [chloroplast]
   Genes: ATTanz_1_CG10540 and ATTanz_1_CG11360 and ATTanz_1_CG11450 and ATTanz_1_CG12230 and ATTanz_1_1G15490 and ATTanz_1_1G42390 and ATTanz_1_1G59910 and ATTanz_1_1G70640 and ATTanz_1_2G14190 and ATTanz_1_2G29960 and ATTanz_1_3G30260 and ATTanz_1_4G14150 and ATTanz_1_5G66040 and AtCg00070 and AtCg00080 and AtCg00220 and AtCg00270 and AtCg00300 and AtCg00550 and AtCg00560 and AtCg00570 and AtCg00580 and AtCg00690 and AtCg00700
   KEGG R09503; MetaNetX MNXR112923

1437. photosystem II, EC 1.10.3.9
   2 H2O, water [chloroplast] + 4 H+, proton [chloroplast] + 4 Photon [chloroplast] + 2 Plastoquinone-9 [chloroplast] + 0.00847227 prot_G00024 [chloroplast] + 0.00585607 prot_G00137 [chloroplast] + 0.00852701 prot_G00232 [chloroplast] + 0.0043989 prot_G00284 [chloroplast] + 0.00411388 prot_G00503 [chloroplast] + 0.00354605 prot_G00579 [chloroplast] + 0.00334461 prot_G00816 [chloroplast] + 0.00747528 prot_G01199 [chloroplast] + 0.0106338 prot_G01365 [chloroplast] + 0.0266649 prot_G01698 [chloroplast] + 0.0033811 prot_G01722 [chloroplast] + 0.0118793 prot_G01761 [chloroplast] + 0.0167511 prot_G01767 [chloroplast] + 0.0144323 prot_P56761 [chloroplast] + 0.00342562 prot_P56779 [chloroplast] + 0.00150243 prot_P56781 [chloroplast] + 0.0025454 prot_P56782 [chloroplast] + 0.00239724 prot_P56790 [chloroplast] + 0.00163125 prot_P60129 [chloroplast] + 0.00139477 prot_P61839 [chloroplast] + 0.00161446 prot_P62095 [chloroplast] + 0.00152104 prot_P62100 [chloroplast] + 0.00138054 prot_P62109 [chloroplast] + 0.00172321 prot_P62113 [chloroplast] -> O2, oxygen [chloroplast] + 4 H+, proton [thylakoidLumen] + 2 Plastoquinol-9 [chloroplast]
   Genes: ATTanz_1_CG10540 and ATTanz_1_CG11350 and ATTanz_1_CG11460 and ATTanz_1_CG12230 and ATTanz_1_1G15490 and ATTanz_1_1G42390 and ATTanz_1_1G59910 and ATTanz_1_1G70640 and ATTanz_1_2G14190 and ATTanz_1_2G29960 and ATTanz_1_3G30260 and ATTanz_1_4G14150 and ATTanz_1_5G66040 and AtCg00070 and AtCg00080 and AtCg00220 and AtCg00270 and AtCg00300 and AtCg00550 and AtCg00560 and AtCg00570 and AtCg00580 and AtCg00690 and AtCg00700
   KEGG R09503; MetaNetX MNXR112923

1438. photosystem II, EC 1.10.3.9
   2 H2O, water [chloroplast] + 4 H+, proton [chloroplast] + 4 Photon [chloroplast] + 2 Plastoquinone-9 [chloroplast] + 0.00847227 prot_G00024 [chloroplast] + 0.00585607 prot_G00137 [chloroplast] + 0.00852701 prot_G00232 [chloroplast] + 0.0043989 prot_G00284 [chloroplast] + 0.00411388 prot_G00503 [chloroplast] + 0.00354605 prot_G00579 [chloroplast] + 0.00334461 prot_G00816 [chloroplast] + 0.00747528 prot_G01199 [chloroplast] + 0.0106338 prot_G01365 [chloroplast] + 0.0033811 prot_G01684 [chloroplast] + 0.0118793 prot_G01761 [chloroplast] + 0.0167511 prot_G01767 [chloroplast] + 0.014829 prot_G01779 [chloroplast] + 0.0144323 prot_P56761 [chloroplast] + 0.00342562 prot_P56779 [chloroplast] + 0.00150243 prot_P56781 [chloroplast] + 0.0025454 prot_P56782 [chloroplast] + 0.00239724 prot_P56790 [chloroplast] + 0.00163125 prot_P60129 [chloroplast] + 0.00139477 prot_P61839 [chloroplast] + 0.00161446 prot_P62095 [chloroplast] + 0.00152104 prot_P62100 [chloroplast] + 0.00138054 prot_P62109 [chloroplast] + 0.00172321 prot_P62113 [chloroplast] -> O2, oxygen [chloroplast] + 4 H+, proton [thylakoidLumen] + 2 Plastoquinol-9 [chloroplast]
   Genes: ATTanz_1_CG10430 and ATTanz_1_CG11350 and ATTanz_1_CG11570 and ATTanz_1_CG12230 and ATTanz_1_1G15490 and ATTanz_1_1G42390 and ATTanz_1_1G59910 and ATTanz_1_1G70640 and ATTanz_1_2G14190 and ATTanz_1_2G29960 and ATTanz_1_3G30260 and ATTanz_1_4G14150 and ATTanz_1_5G66040 and AtCg00070 and AtCg00080 and AtCg00220 and AtCg00270 and AtCg00300 and AtCg00550 and AtCg00560 and AtCg00570 and AtCg00580 and AtCg00690 and AtCg00700
   KEGG R09503; MetaNetX MNXR112923

1439. photosystem II, EC 1.10.3.9
   2 H2O, water [chloroplast] + 4 H+, proton [chloroplast] + 4 Photon [chloroplast] + 2 Plastoquinone-9 [chloroplast] + 0.00847227 prot_G00024 [chloroplast] + 0.00585607 prot_G00137 [chloroplast] + 0.00852701 prot_G00232 [chloroplast] + 0.0043989 prot_G00284 [chloroplast] + 0.00411388 prot_G00503 [chloroplast] + 0.00354605 prot_G00579 [chloroplast] + 0.00334461 prot_G00816 [chloroplast] + 0.00747528 prot_G01199 [chloroplast] + 0.0106338 prot_G01365 [chloroplast] + 0.0033811 prot_G01722 [chloroplast] + 0.0170967 prot_G01731 [chloroplast] + 0.0118793 prot_G01761 [chloroplast] + 0.014829 prot_G01779 [chloroplast] + 0.0144323 prot_P56761 [chloroplast] + 0.00342562 prot_P56779 [chloroplast] + 0.00150243 prot_P56781 [chloroplast] + 0.0025454 prot_P56782 [chloroplast] + 0.00239724 prot_P56790 [chloroplast] + 0.00163125 prot_P60129 [chloroplast] + 0.00139477 prot_P61839 [chloroplast] + 0.00161446 prot_P62095 [chloroplast] + 0.00152104 prot_P62100 [chloroplast] + 0.00138054 prot_P62109 [chloroplast] + 0.00172321 prot_P62113 [chloroplast] -> O2, oxygen [chloroplast] + 4 H+, proton [thylakoidLumen] + 2 Plastoquinol-9 [chloroplast]
   Genes: ATTanz_1_CG10430 and ATTanz_1_CG11450 and ATTanz_1_CG11460 and ATTanz_1_CG12230 and ATTanz_1_1G15490 and ATTanz_1_1G42390 and ATTanz_1_1G59910 and ATTanz_1_1G70640 and ATTanz_1_2G14190 and ATTanz_1_2G29960 and ATTanz_1_3G30260 and ATTanz_1_4G14150 and ATTanz_1_5G66040 and AtCg00070 and AtCg00080 and AtCg00220 and AtCg00270 and AtCg00300 and AtCg00550 and AtCg00560 and AtCg00570 and AtCg00580 and AtCg00690 and AtCg00700
   KEGG R09503; MetaNetX MNXR112923

1440. photosystem II, EC 1.10.3.9
   2 H2O, water [chloroplast] + 4 H+, proton [chloroplast] + 4 Photon [chloroplast] + 2 Plastoquinone-9 [chloroplast] + 0.00847227 prot_G00024 [chloroplast] + 0.00585607 prot_G00137 [chloroplast] + 0.00852701 prot_G00232 [chloroplast] + 0.0043989 prot_G00284 [chloroplast] + 0.00411388 prot_G00503 [chloroplast] + 0.00354605 prot_G00579 [chloroplast] + 0.00334461 prot_G00816 [chloroplast] + 0.00747528 prot_G01199 [chloroplast] + 0.0106338 prot_G01365 [chloroplast] + 0.0266649 prot_G01619 [chloroplast] + 0.0170967 prot_G01673 [chloroplast] + 0.0033811 prot_G01684 [chloroplast] + 0.0118793 prot_G01761 [chloroplast] + 0.0144323 prot_P56761 [chloroplast] + 0.00342562 prot_P56779 [chloroplast] + 0.00150243 prot_P56781 [chloroplast] + 0.0025454 prot_P56782 [chloroplast] + 0.00239724 prot_P56790 [chloroplast] + 0.00163125 prot_P60129 [chloroplast] + 0.00139477 prot_P61839 [chloroplast] + 0.00161446 prot_P62095 [chloroplast] + 0.00152104 prot_P62100 [chloroplast] + 0.00138054 prot_P62109 [chloroplast] + 0.00172321 prot_P62113 [chloroplast] -> O2, oxygen [chloroplast] + 4 H+, proton [thylakoidLumen] + 2 Plastoquinol-9 [chloroplast]
   Genes: ATTanz_1_CG10500 and ATTanz_1_CG11250 and ATTanz_1_CG11570 and ATTanz_1_CG12230 and ATTanz_1_1G15490 and ATTanz_1_1G42390 and ATTanz_1_1G59910 and ATTanz_1_1G70640 and ATTanz_1_2G14190 and ATTanz_1_2G29960 and ATTanz_1_3G30260 and ATTanz_1_4G14150 and ATTanz_1_5G66040 and AtCg00070 and AtCg00080 and AtCg00220 and AtCg00270 and AtCg00300 and AtCg00550 and AtCg00560 and AtCg00570 and AtCg00580 and AtCg00690 and AtCg00700
   KEGG R09503; MetaNetX MNXR112923

1441. photosystem II, EC 1.10.3.9
   2 H2O, water [chloroplast] + 4 H+, proton [chloroplast] + 4 Photon [chloroplast] + 2 Plastoquinone-9 [chloroplast] + 0.00847227 prot_G00024 [chloroplast] + 0.00585607 prot_G00137 [chloroplast] + 0.00852701 prot_G00232 [chloroplast] + 0.0043989 prot_G00284 [chloroplast] + 0.00411388 prot_G00503 [chloroplast] + 0.00354605 prot_G00579 [chloroplast] + 0.00334461 prot_G00816 [chloroplast] + 0.00747528 prot_G01199 [chloroplast] + 0.0106338 prot_G01365 [chloroplast] + 0.0033811 prot_G01684 [chloroplast] + 0.0266649 prot_G01696 [chloroplast] + 0.0170967 prot_G01717 [chloroplast] + 0.0118793 prot_G01761 [chloroplast] + 0.0144323 prot_P56761 [chloroplast] + 0.00342562 prot_P56779 [chloroplast] + 0.00150243 prot_P56781 [chloroplast] + 0.0025454 prot_P56782 [chloroplast] + 0.00239724 prot_P56790 [chloroplast] + 0.00163125 prot_P60129 [chloroplast] + 0.00139477 prot_P61839 [chloroplast] + 0.00161446 prot_P62095 [chloroplast] + 0.00152104 prot_P62100 [chloroplast] + 0.00138054 prot_P62109 [chloroplast] + 0.00172321 prot_P62113 [chloroplast] -> O2, oxygen [chloroplast] + 4 H+, proton [thylakoidLumen] + 2 Plastoquinol-9 [chloroplast]
   Genes: ATTanz_1_CG10590 and ATTanz_1_CG11150 and ATTanz_1_CG11570 and ATTanz_1_CG12230 and ATTanz_1_1G15490 and ATTanz_1_1G42390 and ATTanz_1_1G59910 and ATTanz_1_1G70640 and ATTanz_1_2G14190 and ATTanz_1_2G29960 and ATTanz_1_3G30260 and ATTanz_1_4G14150 and ATTanz_1_5G66040 and AtCg00070 and AtCg00080 and AtCg00220 and AtCg00270 and AtCg00300 and AtCg00550 and AtCg00560 and AtCg00570 and AtCg00580 and AtCg00690 and AtCg00700
   KEGG R09503; MetaNetX MNXR112923

1442. photosystem II, EC 1.10.3.9
   2 H2O, water [chloroplast] + 4 H+, proton [chloroplast] + 4 Photon [chloroplast] + 2 Plastoquinone-9 [chloroplast] + 0.00847227 prot_G00024 [chloroplast] + 0.00585607 prot_G00137 [chloroplast] + 0.00852701 prot_G00232 [chloroplast] + 0.0043989 prot_G00284 [chloroplast] + 0.00411388 prot_G00503 [chloroplast] + 0.00354605 prot_G00579 [chloroplast] + 0.00334461 prot_G00816 [chloroplast] + 0.00747528 prot_G01199 [chloroplast] + 0.0106338 prot_G01365 [chloroplast] + 0.0266649 prot_G01619 [chloroplast] + 0.0170967 prot_G01731 [chloroplast] + 0.0118793 prot_G01761 [chloroplast] + 0.0033811 prot_G01765 [chloroplast] + 0.0144323 prot_P56761 [chloroplast] + 0.00342562 prot_P56779 [chloroplast] + 0.00150243 prot_P56781 [chloroplast] + 0.0025454 prot_P56782 [chloroplast] + 0.00239724 prot_P56790 [chloroplast] + 0.00163125 prot_P60129 [chloroplast] + 0.00139477 prot_P61839 [chloroplast] + 0.00161446 prot_P62095 [chloroplast] + 0.00152104 prot_P62100 [chloroplast] + 0.00138054 prot_P62109 [chloroplast] + 0.00172321 prot_P62113 [chloroplast] -> O2, oxygen [chloroplast] + 4 H+, proton [thylakoidLumen] + 2 Plastoquinol-9 [chloroplast]
   Genes: ATTanz_1_CG10500 and ATTanz_1_CG11360 and ATTanz_1_CG11450 and ATTanz_1_CG12230 and ATTanz_1_1G15490 and ATTanz_1_1G42390 and ATTanz_1_1G59910 and ATTanz_1_1G70640 and ATTanz_1_2G14190 and ATTanz_1_2G29960 and ATTanz_1_3G30260 and ATTanz_1_4G14150 and ATTanz_1_5G66040 and AtCg00070 and AtCg00080 and AtCg00220 and AtCg00270 and AtCg00300 and AtCg00550 and AtCg00560 and AtCg00570 and AtCg00580 and AtCg00690 and AtCg00700
   KEGG R09503; MetaNetX MNXR112923

1443. photosystem II, EC 1.10.3.9
   2 H2O, water [chloroplast] + 4 H+, proton [chloroplast] + 4 Photon [chloroplast] + 2 Plastoquinone-9 [chloroplast] + 0.00847227 prot_G00024 [chloroplast] + 0.00585607 prot_G00137 [chloroplast] + 0.00852701 prot_G00232 [chloroplast] + 0.0043989 prot_G00284 [chloroplast] + 0.00411388 prot_G00503 [chloroplast] + 0.00354605 prot_G00579 [chloroplast] + 0.00334461 prot_G00816 [chloroplast] + 0.00747528 prot_G01199 [chloroplast] + 0.0106338 prot_G01365 [chloroplast] + 0.0266649 prot_G01619 [chloroplast] + 0.0033811 prot_G01722 [chloroplast] + 0.0118793 prot_G01761 [chloroplast] + 0.0167511 prot_G01767 [chloroplast] + 0.0144323 prot_P56761 [chloroplast] + 0.00342562 prot_P56779 [chloroplast] + 0.00150243 prot_P56781 [chloroplast] + 0.0025454 prot_P56782 [chloroplast] + 0.00239724 prot_P56790 [chloroplast] + 0.00163125 prot_P60129 [chloroplast] + 0.00139477 prot_P61839 [chloroplast] + 0.00161446 prot_P62095 [chloroplast] + 0.00152104 prot_P62100 [chloroplast] + 0.00138054 prot_P62109 [chloroplast] + 0.00172321 prot_P62113 [chloroplast] -> O2, oxygen [chloroplast] + 4 H+, proton [thylakoidLumen] + 2 Plastoquinol-9 [chloroplast]
   Genes: ATTanz_1_CG10500 and ATTanz_1_CG11350 and ATTanz_1_CG11460 and ATTanz_1_CG12230 and ATTanz_1_1G15490 and ATTanz_1_1G42390 and ATTanz_1_1G59910 and ATTanz_1_1G70640 and ATTanz_1_2G14190 and ATTanz_1_2G29960 and ATTanz_1_3G30260 and ATTanz_1_4G14150 and ATTanz_1_5G66040 and AtCg00070 and AtCg00080 and AtCg00220 and AtCg00270 and AtCg00300 and AtCg00550 and AtCg00560 and AtCg00570 and AtCg00580 and AtCg00690 and AtCg00700
   KEGG R09503; MetaNetX MNXR112923

Subsystem: Lightreactions